One subsystem of AGORA2 Escherichia coli KTE129, a genome-scale metabolic model of Escherichia coli KTE129, version 2.01: 20 reactions and 30 genes.

1. L-aspartate oxidase, EC 1.4.3.16
   L-aspartate + H2O + O2 => Hydrogen peroxide + Ammonium + Oxaloacetate  (cytosol)
   Genes: WP_001094471.1 or WIS_RS11105
   MetaNetX MNXR81763

2. L-aspartate oxidase, EC 1.4.3.16
   L-aspartate + Fumarate => H+ + Iminoaspartate + Succinate  (cytosol)

3. quinolinate synthase, EC 4.1.99.-
   Dihydroxyacetone phosphate + Iminoaspartate => 2 H2O + phosphate + quinolinate(2-)  (cytosol)
   Genes: 1169384.3.803.peg
   MetaNetX MNXR84092

4. Nicotinate-Nucleotide Diphosphorylase (Carboxylating), EC 2.4.2.19
   2 H+ + 5-Phospho-alpha-D-ribose 1-diphosphate + quinolinate(2-) => CO2 + Nicotinate D-ribonucleotide + Diphosphate  (cytosol)
   Genes: 1169384.3.5016.peg
   Rhea 12736; KEGG R03348; MetaNetX MNXR101980

5. Nicotinate-Nucleotide Adenylyltransferase, EC 2.7.7.1, 2.7.7.18
   ATP + H+ + Nicotinate D-ribonucleotide => Deamino-NAD+ + Diphosphate  (cytosol)
   Genes: 1169384.3.712.peg
   Rhea 22863; KEGG R03005; MetaNetX MNXR101978

6. NAD synthase (nh3), EC 6.3.1.5, 6.3.5.1
   ATP + Deamino-NAD+ + Ammonium => AMP + H+ + NAD+ + Diphosphate  (cytosol)
   Genes: 1169384.3.1853.peg
   Rhea 21191; KEGG R00189; MetaNetX MNXR101897

7. NAD Synthase (Glutamine-Hydrolysing), EC 6.3.5.1
   ATP + Deamino-NAD+ + L-glutamine + H2O => AMP + L-glutamate + H+ + NAD+ + Diphosphate  (cytosol)
   Genes: WP_001539368.1
   Rhea 24387; KEGG R00257; MetaNetX MNXR97678

8. Nicotinate-nucleotide dimethylbenzimidazole phosphoribosyltransferase, EC 2.4.2.21
   5,6-Dimethylbenzimidazole + Nicotinate D-ribonucleotide => N1-(5-Phospho-alpha-D-ribosyl)-5,6-dimethylbenzimidazole + H+ + Nicotinate  (cytosol)
   Genes: WP_001533429.1 or WIS_RS14180
   MetaNetX MNXR3837

9. NAPRTase, EC 2.4.2.11
   H+ + Nicotinate + 5-Phospho-alpha-D-ribose 1-diphosphate => Nicotinate D-ribonucleotide + Diphosphate  (cytosol)
   Genes: WIS_RS19755 or WP_001538521.1
   MetaNetX MNXR101910

10. Nicotinate D-Ribonucleotide Phosphohydrolase, EC 3.1.3.-, 3.1.3.5
   H2O + Nicotinate D-ribonucleotide => Nicotinate D-ribonucleoside + phosphate  (cytosol)
   Genes: WIS_RS03780 or WIS_RS03795 or WIS_RS03790 or WIS_RS21965
   Rhea 30938; KEGG R03346; MetaNetX MNXR102027

11. nucleotide phosphatase, EC 2.4.2.1
   H+ + Nicotinate + alpha-D-Ribose 1-phosphate <=> Nicotinate D-ribonucleoside + phosphate  (cytosol)
   Genes: WIS_RS01250 or (WP_000224879.1 or WP_000283875.1)
   MetaNetX MNXR3856

12. L-aspartate oxidase, EC 1.4.3.16
   L-aspartate + O2 => Hydrogen peroxide + H+ + Iminoaspartate  (cytosol)
   Genes: 1169384.3.2803.peg
   MetaNetX MNXR81767

13. NAD Kinase, EC 2.7.1.23
   ATP + NAD+ => ADP + H+ + NADP+  (cytosol)
   Genes: WIS_RS10900
   Rhea 18632; KEGG R00104; MetaNetX MNXR101882

14. NAD kinase (dTTP), EC 2.7.1.23
   dTTP + NAD+ => dTDP + H+ + NADP+  (cytosol)
   Genes: WIS_RS10900
   MetaNetX MNXR94325

15. NADP phosphatase, EC 3.1.3.-, 3.1.3.1, 3.1.3.2
   H2O + NADP+ => NAD+ + phosphate  (cytosol)
   Genes: WP_001538879.1

16. nicotinamide-nucleotide adenylyltransferase, EC 2.7.7.1, 2.7.7.18
   ATP + H+ + NMN => NAD+ + Diphosphate  (cytosol)
   Genes: WIS_RS01220 or WIS_RS21095
   Rhea 21363; KEGG R00137; MetaNetX MNXR95841

17. NMN phosphatase, EC 3.1.3.2
   ADP + H+ + NMN => ATP + N-Ribosylnicotinamide  (cytosol)
   Genes: WIS_RS01220 or WIS_RS01045
   MetaNetX MNXR4644

18. Purine-Nucleoside Phosphorylase, EC 2.4.2.-, 2.4.2.1
   phosphate + N-Ribosylnicotinamide <=> H+ + Nicotinamide + alpha-D-Ribose 1-phosphate  (cytosol)
   Genes: WIS_RS01250 or (WP_000283875.1 or WP_000224879.1)
   KEGG R02294; MetaNetX MNXR103048

19. nicotinamidase, EC 3.5.1.19
   H2O + Nicotinamide => Nicotinate + Ammonium  (cytosol)
   Genes: WIS_RS15560
   MetaNetX MNXR83458

20. NAD(P) transhydrogenase (B-specific), EC 1.6.1.1
   NAD+ + NADPH <=> NADH + NADP+  (cytosol)
   Genes: (WP_001120806.1 or WIS_RS03665) or WIS_RS16375 or (WIS_RS16380 or WP_000014036.1)
   MetaNetX MNXR3771

Genes: WP_001094471.1, WIS_RS11105, 1169384.3.2803.peg, WIS_RS10900, WP_001538879.1, 1169384.3.1853.peg, WP_001539368.1, WIS_RS19755, WP_001538521.1, WIS_RS01220, WIS_RS21095, WIS_RS01045, WIS_RS15560, 1169384.3.712.peg, WP_001533429.1, WIS_RS14180, 1169384.3.5016.peg, WIS_RS01250, WP_000224879.1, WP_000283875.1, WIS_RS03780, WIS_RS03795, WIS_RS03790, WIS_RS21965, 1169384.3.803.peg, WP_001120806.1, WIS_RS03665, WIS_RS16375, WIS_RS16380, WP_000014036.1

Subsystem: NAD metabolism